blankName (saracardoso/Metabolic_Models): Alanine, aspartate and glutamate metabolism
Organism: Homo sapiens
37 reactions and 37 genes.

reaction | equation | compartment | EC | gene rule | PMID
MAR03822 | 1-pyrroline-5-carboxylate + 2 H2O + NAD+ => glutamate + H+ + NADH | mitochondria | 1.5.1.12 | ALDH4A1 | -
MAR03802 | AKG + 2 H+ + NADH + NH3 <=> glutamate + H2O + NAD+ | mitochondria | 1.4.1.3 | GLUD1 or GLUD2 | 11254391, 3377777
MAR03827 | AKG + aspartate <=> glutamate + OAA | mitochondria | 2.6.1.1 | GOT2 | 3207426, 7499788, 7719646
MAR04109 | AKG + alanine <=> glutamate + pyruvate | mitochondria | 2.6.1.2 | GPT2 | 15663181, 2088925, 454616
MAR04693 | 4-aminobutyrate + AKG <=> glutamate + succinate semialdehyde | mitochondria | 2.6.1.19 | ABAT | -
MAR04287 | H2O + NADP+ + succinate semialdehyde => 2 H+ + NADPH + succinate | mitochondria | 1.2.1.16 | LDHA | 4066712, 7814412
MAR04285 | H2O + NAD+ + succinate semialdehyde => 2 H+ + NADH + succinate | mitochondria | 1.2.1.24, 1.2.1.16 | ALDH5A1 or KIAA0319 | 3190233, 656447, 7616245, 7814412
MAR11565: Formation of 4-Hydroxy-Butyrate | H+ + NADH + succinate semialdehyde => NAD+ + 4-Hydroxy-Butyrate | mitochondria | 2.3.1.9 | - | 9553943, 3126356
MAR04197 | glutamine + pyruvate => 2-oxoglutaramate + alanine | mitochondria | 2.6.1.15, 2.6.1.63 | AADAT or KYAT3 | 12850267, 1296212, 3003500, 4762917, 4797019, 4822504, 5059882
MAR04115 | 2-oxoglutaramate + H2O => AKG + H+ + NH3 | mitochondria | 3.5.1.3 | NIT2 | 3003502, 319948, 4436326, 5114531, 894284
MAR03804 | AKG + 2 H+ + NADPH + NH3 => glutamate + H2O + NADP+ | mitochondria | 1.4.1.3 | GLUD1 or GLUD2 | 11254391, 3377777 Closed in the default model.
MAR03865 | 3-sulfinoalanine + AKG + H+ => 3-sulfinylpyruvic acid + glutamate | mitochondria | 2.6.1.1, 2.6.1.7 | GOT2 | -
MAR06780 | AKG + tyrosine => 4-hydroxyphenylpyruvate + glutamate | mitochondria | 2.6.1.5, 2.6.1.57, 2.6.1.1 | GOT2 or TAT | -
MAR03862 | asparagine + H2O => aspartate + H+ + NH3 | mitochondria | 3.4.19.5 | ASRGL1 or ASPG | - Closed in the default model.
MAR08626 | acetyl-CoA + aspartate => CoA + H+ + N-acetyl-L-aspartate | mitochondria | - | ASPNAT | - Closed in the default model.
MAR03870 | GSSG + H+ + NADPH => 2 GSH + NADP+ | mitochondria | 1.8.1.7 | GSR | 10708558, 10781871, 1154381, 12821209, 237922, 3003504, 31912, 4380255, 6170346, 8981046, 9621574
MAR03873 | 2 ATP + CO2 + H2O + NH3 => 2 ADP + carbamoyl-phosphate + 2 H+ + Pi | mitochondria | 6.3.4.16 | CPS1 | 15897806, 175068, 2893372, 3886433, 4347313, 7248316
MAR08654 | 2 ATP + HCO3- + NH3 => 2 ADP + carbamoyl-phosphate + H+ + Pi | mitochondria | 6.3.4.16 | CPS1 | - Closed in the default model.
MAR03892 | glutamine + H2O => glutamate + H+ + NH3 | mitochondria | 3.5.1.2, 3.5.1.38 | GLS | 11015561, 11130979, 17267261, 6704422
MAR04118 | GSSG + H+ + NADPH => 2 GSH + NADP+ | cytosol | 1.8.1.7 | GSR | 10708558, 10781871, 1154381, 12821209, 237922, 3003504, 31912, 4380255, 6170346, 8981046, 9621574
MAR06969 | H2O + N-acetyl-L-asparagine => acetate + asparagine | cytosol | 3.5.1.15 | ASPA or ACY3 | 10837925, 8252036 Closed in the default model.
MAR04172 | asparagine + H2O => aspartate + H+ + NH3 | cytosol | 3.5.1.1, 3.5.1.38 | ASRGL1 or ASPG | 4311065, 4894450 Closed in the default model.
MAR03811 | aspartate + ATP + citrulline => AMP + argininosuccinate + H+ + PPi | cytosol | 6.3.4.5 | ASS1 | 12055339, 518841, 6194510, 650761, 652976, 7776957 Closed in the default model.
MAR03813 | arginine + fumarate <=> argininosuccinate | cytosol | 4.3.2.1 | ASL or CRCP | 11092456, 12055339
MAR03829 | AKG + aspartate => glutamate + OAA | cytosol | 2.6.1.1 | GOT1 or GOT1L1 | 3207426, 7499788, 7719646 Closed in the default model.
MAR03890 | ATP + glutamate + NH3 => ADP + glutamine + Pi | cytosol | 6.3.1.2 | GLUL or LGSN | 11080211, 1356223, 14583610, 16213501, 7595668, 8838581, 9053810
MAR09802 | glutamine + H2O => glutamate + H+ + NH3 | cytosol | 3.5.1.2, 3.5.1.38 | GLS2 | 11015561, 11130979, 17267261, 6704422 Closed in the default model.
MAR04690 | glutamate + H+ => 4-aminobutyrate + CO2 | cytosol | 4.1.1.15 | GAD1 or GAD2 | - Closed in the default model.
MAR06970 | (S)-2-aminobutanoate + AKG <=> 2-oxobutyrate + glutamate | cytosol | 2.6.1.2 | GPT | 6820415
MAR03903 | aspartate + ATP + glutamine + H2O => AMP + asparagine + glutamate + H+ + PPi | cytosol | 6.3.5.4 | ASNS | 4216348
MAR04196 | glutamine + pyruvate => 2-oxoglutaramate + alanine | cytosol | 2.6.1.15, 2.6.1.63 | KYAT1 | 12850267, 1296212, 3003500, 4762917, 4797019, 4822504, 5059882
MAR04114 | 2-oxoglutaramate + H2O => AKG + H+ + NH3 | cytosol | 3.5.1.3 | NIT2 | 3003502, 319948, 4436326, 5114531, 894284
MAR03899 | AKG + alanine => glutamate + pyruvate | cytosol | 2.6.1.2 | GPT | 15663181, 2088925, 454616 Closed in the default model.
MAR03831 | aspartate => fumarate + H+ + NH3 | cytosol | 4.3.1.1 | FH | -
MAR07641 | D-aspartate + H2O + O2 => H+ + H2O2 + NH3 + OAA | peroxisome | 1.4.3.1 | DDO | -
MAR07642 | D-alanine => alanine | cytosol | - | PLPBP | - Closed in the default model.
MAR08628 | H2O + N-acetyl-L-aspartate => acetate + aspartate | cytosol | 3.5.1.15 | ASPA or ACY3 | - Closed in the default model.

Genes: GLUD1, GLUD2, ASS1, ASL, CRCP, ALDH4A1, GOT2, GOT1, GOT1L1, FH, ASRGL1, ASPG, GSR, CPS1, GLUL, LGSN, GLS, GLS2, GPT, ASNS, GPT2, NIT2, KYAT1, AADAT, KYAT3, LDHA, GAD1, GAD2, ABAT, TAT, ASPA, ACY3, DDO, PLPBP, ASPNAT, ALDH5A1, KIAA0319